One subsystem of Mergem of draft translated to metanetx (mergem v1.1.0) (natJimenez/eukaryo_methods), a genome-scale metabolic model of an organism or community that the file does not name: 8 reactions and 20 genes.
The model file names no subsystems; reactions are grouped by the subsystem or pathway that their identifiers have in BiGG, VMH, KEGG or MetaCyc, so a group may be only a fragment of its pathway.

reaction | equation | compartment | EC | gene rule | PMID
β-N-acetylglucosaminylglycopeptide β-1,4-galactosyltransferase | an N-acetyl-β-D-glucosaminyl-R + UDP-α-D-galactose => a type 2 histo-blood group antigen precursor disaccharide + H+ + UDP | cytosol | - | gp_EGV__NINE____SIX____FOUR____SIX____SIX______FOUR____SIX______ONE__ or gp_EGW__ZERO____FIVE____FIVE____ZERO____NINE______FOUR____SIX______ONE__ or gp_EGW__ZERO____EIGHT____ONE____ZERO____EIGHT______FOUR____SIX______ONE__ or gp_EGW__ZERO____EIGHT____FIVE____SIX____ONE______FOUR____SIX______ONE__ or gp_EGW__ONE____THREE____TWO____FOUR____EIGHT______FOUR____SIX______ONE__ or gp_EGW__ZERO____EIGHT____SEVEN____SEVEN____FIVE______FOUR____SIX______ONE__ or gp_EGW__ZERO____TWO____FOUR____ZERO____FOUR______FOUR____SIX______ONE__ or gp_EGW__ZERO____TWO____FOUR____SEVEN____FOUR______FOUR____SIX______ONE__ | -
type 2 precursor disaccharide α-2,3-sialyltransferase | CMP-N-acetyl-β-neuraminate + a type 2 histo-blood group antigen precursor disaccharide => an N-acetyl-α-neuraminyl-(2→3)-β-D-galactosyl-(1→4)-N-acetyl-β-D-glucosaminyl-R + CMP + H+ | cytosol | - | gp_EGW__ZERO____EIGHT____ONE____ONE____FIVE______FOUR____SIX______ONE__ or gp_EGV__NINE____NINE____SEVEN____ONE____ZERO______FOUR____SIX______ONE__ | -
α(2,3)sialyl-N-acetyllactosamine α-3-fucosyltransferase | GDP-β-L-fucose + an N-acetyl-α-neuraminyl-(2→3)-β-D-galactosyl-(1→4)-N-acetyl-β-D-glucosaminyl-R => a sialyl-Lewis x epitope + H+ + GDP | cytosol | - | gp_EGW__ZERO____ONE____ZERO____SIX____SEVEN______FOUR____SIX______ONE__ or gp_EGV__NINE____THREE____SEVEN____THREE____FOUR______FOUR____SIX______ONE__ or gp_EGV__NINE____THREE____SEVEN____THREE____THREE______FOUR____SIX______ONE__ | -
α-(1,3)-fucosyltransferase | GDP-β-L-fucose + a type 2 histo-blood group antigen precursor disaccharide => a Lewis x epitope + H+ + GDP | cytosol | - | gp_EGW__ZERO____ONE____ZERO____SIX____SEVEN______FOUR____SIX______ONE__ or gp_EGV__NINE____THREE____SEVEN____THREE____FOUR______FOUR____SIX______ONE__ or gp_EGV__NINE____THREE____SEVEN____THREE____THREE______FOUR____SIX______ONE__ | -
N-acetyl-β-D-glucosaminide β-(1,3)-galactosyltransferase | UDP-α-D-galactose + an N-acetyl-β-D-glucosaminyl-R => a type 1 histo-blood group antigen precursor disaccharide + UDP + H+ | cytosol | - | gp_EGW__ONE____TWO____NINE____TWO____EIGHT______FOUR____SIX______ONE__ or gp_EGW__ONE____ONE____TWO____TWO____FIVE______FOUR____SIX______ONE__ or gp_EGW__ZERO____FOUR____TWO____EIGHT____ZERO______FOUR____SIX______ONE__ or gp_EGV__NINE____NINE____EIGHT____THREE____SIX______FOUR____SIX______ONE__ or gp_EGV__NINE____SEVEN____FOUR____SIX____EIGHT______FOUR____SIX______ONE__ | -
type 1 precursor α-(1,4) fucosyltransferase | GDP-β-L-fucose + a type 1 histo-blood group antigen precursor disaccharide => a Lewis a epitope + GDP + H+ | cytosol | - | gp_EGW__ONE____ONE____SIX____TWO____ZERO______FOUR____SIX______ONE__ or gp_EGV__NINE____THREE____SEVEN____THREE____FOUR______FOUR____SIX______ONE__ or gp_EGV__NINE____THREE____SEVEN____THREE____THREE______FOUR____SIX______ONE__ | -
alpha-(1,2)-fucosyltransferase | GDP-β-L-fucose + a Lewis a epitope => a Lewis b epitope + GDP + H+ | cytosol | - | gp_EGW__ZERO____THREE____NINE____SIX____NINE______FOUR____SIX______ONE__ | -
alpha-(1,2)-fucosyltransferase | GDP-β-L-fucose + a type 1 histo-blood group antigen precursor disaccharide => an H type 1 histo-blood group antigen + GDP + H+ | cytosol | - | gp_EGW__ZERO____THREE____NINE____SIX____NINE______FOUR____SIX______ONE__ | -

Genes: gp_EGV__NINE____SIX____FOUR____SIX____SIX______FOUR____SIX______ONE__, gp_EGW__ZERO____FIVE____FIVE____ZERO____NINE______FOUR____SIX______ONE__, gp_EGW__ZERO____EIGHT____ONE____ZERO____EIGHT______FOUR____SIX______ONE__, gp_EGW__ZERO____EIGHT____FIVE____SIX____ONE______FOUR____SIX______ONE__, gp_EGW__ONE____THREE____TWO____FOUR____EIGHT______FOUR____SIX______ONE__, gp_EGW__ZERO____EIGHT____SEVEN____SEVEN____FIVE______FOUR____SIX______ONE__, gp_EGW__ZERO____TWO____FOUR____ZERO____FOUR______FOUR____SIX______ONE__, gp_EGW__ZERO____TWO____FOUR____SEVEN____FOUR______FOUR____SIX______ONE__, gp_EGW__ONE____ONE____SIX____TWO____ZERO______FOUR____SIX______ONE__, gp_EGV__NINE____THREE____SEVEN____THREE____FOUR______FOUR____SIX______ONE__, gp_EGV__NINE____THREE____SEVEN____THREE____THREE______FOUR____SIX______ONE__, gp_EGW__ZERO____EIGHT____ONE____ONE____FIVE______FOUR____SIX______ONE__, gp_EGV__NINE____NINE____SEVEN____ONE____ZERO______FOUR____SIX______ONE__, gp_EGW__ZERO____ONE____ZERO____SIX____SEVEN______FOUR____SIX______ONE__, gp_EGW__ZERO____THREE____NINE____SIX____NINE______FOUR____SIX______ONE__, gp_EGW__ONE____TWO____NINE____TWO____EIGHT______FOUR____SIX______ONE__, gp_EGW__ONE____ONE____TWO____TWO____FIVE______FOUR____SIX______ONE__, gp_EGW__ZERO____FOUR____TWO____EIGHT____ZERO______FOUR____SIX______ONE__, gp_EGV__NINE____NINE____EIGHT____THREE____SIX______FOUR____SIX______ONE__, gp_EGV__NINE____SEVEN____FOUR____SIX____EIGHT______FOUR____SIX______ONE__

Subsystem: biosynthesis of Lewis epitopes (H. pylori)